# Metabolic pathways - Tupaia chinensis (Chinese tree shrew) (part 4 of 14)
KEGG pathway tup01100
Organism: Tupaia chinensis (Chinese tree shrew) (Eukaryotes > Animals > Mammals > Scandentia)
Genes are placed on KEGG's reference pathway by orthology. The organism may not use every step.

[Steroid hormone biosynthesis, cholesterol => pregnenolone => progesterone (module M00107, complete in this genome)]
(2) 20alpha-Hydroxycholesterol <=> 20alpha,22beta-Dihydroxycholesterol. 20alpha-Hydroxycholesterol + Oxygen + 2 Reduced adrenal ferredoxin + 2 H+ <=> 20alpha,22beta-Dihydroxycholesterol + H2O + 2 Oxidized adrenal ferredoxin (R04854, EC 1.14.15.6). Catalysed by cholesterol monooxygenase (side-chain-cleaving): CYP11A1.
(3) From the substrate of step 1: Cholesterol <=> 22(R)-Hydroxycholesterol. Cholesterol + Oxygen + 2 Reduced adrenal ferredoxin + 2 H+ <=> 22(R)-Hydroxycholesterol + H2O + 2 Oxidized adrenal ferredoxin (R02723, EC 1.14.15.6). Catalysed by cholesterol monooxygenase (side-chain-cleaving): CYP11A1.
(4) 22(R)-Hydroxycholesterol <=> 20alpha,22beta-Dihydroxycholesterol. 22(R)-Hydroxycholesterol + Oxygen + 2 Reduced adrenal ferredoxin + 2 H+ <=> 20alpha,22beta-Dihydroxycholesterol + H2O + 2 Oxidized adrenal ferredoxin (R04855, EC 1.14.15.6). Catalysed by cholesterol monooxygenase (side-chain-cleaving): CYP11A1.
(5) 20alpha,22beta-Dihydroxycholesterol <=> Pregnenolone. 20alpha,22beta-Dihydroxycholesterol + Oxygen + 2 Reduced adrenal ferredoxin + 2 H+ <=> 4-Methylpentanal + Pregnenolone + 2 H2O + 2 Oxidized adrenal ferredoxin (R03933, EC 1.14.15.6). Catalysed by cholesterol monooxygenase (side-chain-cleaving): CYP11A1.
(6) Pregnenolone <=> Progesterone. Pregnenolone + NAD+ <=> Progesterone + NADH + H+ (R02216, EC 1.1.1.145, 5.3.3.1). Catalysed by 3beta-hydroxy-Delta5-steroid dehydrogenase / steroid Delta-isomerase: 102470981.

[C19/C18-Steroid hormone biosynthesis, pregnenolone => androstenedione => estrone (module M00110, complete in this genome)]
(1) Pregnenolone <=> 17alpha-Hydroxypregnenolone. Reaction R03783 (CYP17A1), as in step 1 of module M00977.
(2) 17alpha-Hydroxypregnenolone <=> Dehydroepiandrosterone. 17alpha-Hydroxypregnenolone + [Reduced NADPH---hemoprotein reductase] + Oxygen <=> Dehydroepiandrosterone + Acetate + [Oxidized NADPH---hemoprotein reductase] + H2O (R08517, EC 1.14.14.32). Catalysed by steroid 17alpha-monooxygenase / 17alpha-hydroxyprogesterone deacetylase: CYP17A1.
(3) Dehydroepiandrosterone <=> Androstenedione. Dehydroepiandrosterone + NAD+ <=> Androstenedione + NADH + H+ (R01837, EC 1.1.1.145, 5.3.3.1). Catalysed by 3beta-hydroxy-Delta5-steroid dehydrogenase / steroid Delta-isomerase: 102470981.
(4) Androstenedione <=> 19-Hydroxyandrost-4-ene-3,17-dione. Androstenedione + [Reduced NADPH---hemoprotein reductase] + Oxygen <=> 19-Hydroxyandrost-4-ene-3,17-dione + [Oxidized NADPH---hemoprotein reductase] + H2O (R01840, EC 1.14.14.14). Catalysed by aromatase: CYP19A1 (102503106).
(5) 19-Hydroxyandrost-4-ene-3,17-dione <=> 19-Oxoandrost-4-ene-3,17-dione. 19-Hydroxyandrost-4-ene-3,17-dione + [Reduced NADPH---hemoprotein reductase] + Oxygen <=> 19-Oxoandrost-4-ene-3,17-dione + [Oxidized NADPH---hemoprotein reductase] + 2 H2O (R04759, EC 1.14.14.14). Catalysed by aromatase: CYP19A1.
(6) 19-Oxoandrost-4-ene-3,17-dione <=> Estrone. 19-Oxoandrost-4-ene-3,17-dione + Oxygen + [Reduced NADPH---hemoprotein reductase] <=> Estrone + Formate + [Oxidized NADPH---hemoprotein reductase] + H2O (R02351, EC 1.14.14.14). Catalysed by aromatase: CYP19A1.

[Pyrimidine degradation, uracil => beta-alanine, thymine => 3-aminoisobutanoate (module M00046, complete in this genome)]
(1) Uracil <=> 5,6-Dihydrouracil. 5,6-Dihydrouracil + NADP+ <=> Uracil + NADPH + H+ (R00978, EC 1.3.1.2). Catalysed by dihydropyrimidine dehydrogenase (NADP+): DPYD (102480430).
(2) 5,6-Dihydrouracil <=> 3-Ureidopropionate. 5,6-Dihydrouracil + H2O <=> 3-Ureidopropionate (R02269, EC 3.5.2.2). Catalysed by dihydropyrimidinase: DPYS (102489318).
(3) 3-Ureidopropionate <=> beta-Alanine. 3-Ureidopropionate + H2O <=> beta-Alanine + CO2 + Ammonia (R00905, EC 3.5.1.6). Catalysed by beta-ureidopropionase: UPB1 (102489145).
(4) New starting compound: Thymine <=> (R)-5,6-Dihydrothymine. (R)-5,6-Dihydrothymine + NADP+ <=> Thymine + NADPH + H+ (R01415, EC 1.3.1.2). Catalysed by dihydropyrimidine dehydrogenase (NADP+): DPYD.
(5) (R)-5,6-Dihydrothymine <=> (R)-3-Ureidoisobutyrate. (R)-5,6-Dihydrothymine + H2O <=> (R)-3-Ureidoisobutyrate (R03055, EC 3.5.2.2). Catalysed by dihydropyrimidinase: DPYS.
(6) (R)-3-Ureidoisobutyrate <=> (R)-3-Amino-2-methylpropanoate. (R)-3-Ureidoisobutyrate + H2O <=> (R)-3-Amino-2-methylpropanoate + CO2 + Ammonia (R04666, EC 3.5.1.6). Catalysed by beta-ureidopropionase: UPB1.

[O-glycan biosynthesis, mucin type core (module M00056, complete in this genome)]
(1) [Protein]-L-serine + UDP-N-acetyl-D-galactosamine <=> Tn antigen. UDP-N-acetyl-D-galactosamine + [Protein]-L-serine <=> UDP + Tn antigen (R05907, EC 2.4.1.41). Catalysed by polypeptide N-acetylgalactosaminyltransferase: GALNT4 (102468073), GALNTL5 (102468448), GALNT11 (102469857), GALNT17 (102472576), GALNT3 (102474035), GALNT14 (102475528), GALNT8 (102475698), GALNT12 (102478531), GALNT15 (102481711), GALNT1 (102485315), GALNT2 (102489322), GALNT10 (102492272), GALNT5 (102495905), GALNTL6 (102497216), GALNT18 (102497550), GALNT7 (102498040), GALNT9 (102498867), GALNT6 (102501547), GALNT16 (102501714), GALNT13 (102502365).
(2) Tn antigen <=> Thomsen-Friedenreich antigen. UDP-D-galactose + Tn antigen <=> UDP + Thomsen-Friedenreich antigen (R05908, EC 2.4.1.122). Catalysed by glycoprotein-N-acetylgalactosamine 3-beta-galactosyltransferase: C1GALT1 (102479007); C1GALT1-specific chaperone 1: 102468879, C1GALT1C1 (102491240).
(3) Thomsen-Friedenreich antigen <=> (Gal)1 (GalNAc)1 (GlcNAc)1 (Ser/Thr)1. UDP-N-acetyl-D-glucosamine + Thomsen-Friedenreich antigen <=> UDP + G00025 (R05912, EC 2.4.1.102). Catalysed by beta-1,3-galactosyl-O-glycosyl-glycoprotein beta-1,6-N-acetylglucosaminyltransferase: GCNT1 (102474618); N-acetylglucosaminyltransferase 3, mucin type: 102480053, GCNT3 (102497178), 102502895; beta-1,6-N-acetylglucosaminyltransferase 4: GCNT4 (102480991).
(4) From the product of step 1: Tn antigen <=> (GalNAc)1 (GlcNAc)1 (Ser/Thr)1. UDP-N-acetyl-D-glucosamine + Tn antigen <=> UDP + G00028 (R05909, EC 2.4.1.147). Catalysed by acetylgalactosaminyl-O-glycosyl-glycoprotein beta-1,3-N-acetylglucosaminyltransferase: B3GNT6 (102471967).
(5) (GalNAc)1 (GlcNAc)1 (Ser/Thr)1 <=> (GalNAc)1 (GlcNAc)2 (Ser/Thr)1. UDP-N-acetyl-D-glucosamine + G00028 <=> UDP + G00029 (R05915, EC 2.4.1.148). Catalysed by N-acetylglucosaminyltransferase 3, mucin type: 102480053, GCNT3, 102502895.
(6) From the product of step 1: Tn antigen <=> (GalNAc)1 (GlcNAc)1 (Ser/Thr)1. UDP-N-acetyl-D-glucosamine + Tn antigen <=> UDP + G00031 (R05910, EC 2.4.1.102). Catalysed by beta-1,3-galactosyl-O-glycosyl-glycoprotein beta-1,6-N-acetylglucosaminyltransferase: GCNT1.

[Tyrosine degradation, tyrosine => homogentisate (module M00044, complete in this genome)]
(1) L-Tyrosine <=> 3-(4-Hydroxyphenyl)pyruvate. L-Tyrosine + 2-Oxoglutarate <=> 3-(4-Hydroxyphenyl)pyruvate + L-Glutamate (R00734, EC 2.6.1.1, 2.6.1.5). Catalysed by tyrosine aminotransferase: TAT; aspartate aminotransferase, cytoplasmic: GOT1L1 (102489665), GOT1 (102497034); aspartate aminotransferase, mitochondrial: GOT2 (102474780). Alternatively: L-Tyrosine + H2O + Oxygen <=> 3-(4-Hydroxyphenyl)pyruvate + Ammonia + Hydrogen peroxide (R00729, EC 1.4.3.2). Catalysed by L-amino-acid oxidase: 102481575, IL4I1 (102484685).
(2) 3-(4-Hydroxyphenyl)pyruvate <=> Homogentisate. 3-(4-Hydroxyphenyl)pyruvate + Oxygen <=> Homogentisate + CO2 (R02521, EC 1.13.11.27). Catalysed by 4-hydroxyphenylpyruvate dioxygenase: HPD (102486848).
(3) Homogentisate <=> 4-Maleylacetoacetate. Homogentisate + Oxygen <=> 4-Maleylacetoacetate (R02519, EC 1.13.11.5). Catalysed by homogentisate 1,2-dioxygenase: HGD (102497510).
(4) 4-Maleylacetoacetate <=> 4-Fumarylacetoacetate (R03181, EC 5.2.1.2). Catalysed by maleylacetoacetate isomerase: GSTZ1 (102471045).
(5) 4-Fumarylacetoacetate <=> Acetoacetate + Fumarate. Acetoacetate + Fumarate <=> 4-Fumarylacetoacetate + H2O (R01364, EC 3.7.1.2). Catalysed by fumarylacetoacetase: FAH (102488596).

[Tetrahydrobiopterin biosynthesis, GTP => BH4 (module M00842, complete in this genome)]
(1) GTP <=> Formamidopyrimidine nucleoside triphosphate. GTP + H2O <=> Formamidopyrimidine nucleoside triphosphate (R00428, EC 3.5.4.16). Catalysed by GTP cyclohydrolase IA: GCH1 (102503175).
(2) Formamidopyrimidine nucleoside triphosphate <=> 2,5-Diaminopyrimidine nucleoside triphosphate. Formamidopyrimidine nucleoside triphosphate + H2O <=> 2,5-Diaminopyrimidine nucleoside triphosphate + Formate (R05046, EC 3.5.4.16). Catalysed by GTP cyclohydrolase IA: GCH1.
(3) 2,5-Diaminopyrimidine nucleoside triphosphate <=> 2,5-Diamino-6-(5'-triphosphoryl-3',4'-trihydroxy-2'-oxopentyl)-amino-4-oxopyrimidine (R05048, EC 3.5.4.16). Catalysed by GTP cyclohydrolase IA: GCH1.
(4) 2,5-Diamino-6-(5'-triphosphoryl-3',4'-trihydroxy-2'-oxopentyl)-amino-4-oxopyrimidine <=> 7,8-Dihydroneopterin 3'-triphosphate. 7,8-Dihydroneopterin 3'-triphosphate + H2O <=> 2,5-Diamino-6-(5'-triphosphoryl-3',4'-trihydroxy-2'-oxopentyl)-amino-4-oxopyrimidine (R04639, EC 3.5.4.16). Catalysed by GTP cyclohydrolase IA: GCH1.
(5) 7,8-Dihydroneopterin 3'-triphosphate <=> 6-Pyruvoyltetrahydropterin. 7,8-Dihydroneopterin 3'-triphosphate <=> 6-Pyruvoyltetrahydropterin + Triphosphate (R04286, EC 4.2.3.12). Catalysed by 6-pyruvoyltetrahydropterin/6-carboxytetrahydropterin synthase: PTS (102489079).
(6) 6-Pyruvoyltetrahydropterin <=> Tetrahydrobiopterin. Tetrahydrobiopterin + 2 NADP+ <=> 6-Pyruvoyltetrahydropterin + 2 NADPH + 2 H+ (R08208, EC 1.1.1.153). Catalysed by sepiapterin reductase: SPR (102490038).

[Pyrimidine deoxyribonucleotide biosynthesis, UDP => dTTP (module M00938, complete in this genome)]
(1) UDP <=> dUDP. Reaction R02018 (RRM1, RRM2, RRM2B), as in step 7 of module M00053.
(2) dUDP <=> dUTP. Reaction R02331 (NME6, 102472417, 102476211, NME2, NME1, NME3, NME7, 102493394, AK9), as in step 8 of module M00053.
(3) dUTP <=> dUMP. dUTP + H2O <=> dUMP + Diphosphate (R02100, EC 3.6.1.23). Catalysed by dUTP diphosphatase: DUT (102484471).
(4) dUMP <=> dTMP. dUMP + 5,10-Methylenetetrahydrofolate <=> Dihydrofolate + dTMP (R02101, EC 2.1.1.45). Catalysed by thymidylate synthase: TYMS (102483238).
(5) dTMP <=> dTDP. ATP + dTMP <=> ADP + dTDP (R02094, EC 2.7.4.9). Catalysed by dTMP kinase: DTYMK (102497662).
(6) dTDP <=> dTTP. ATP + dTDP <=> ADP + dTTP (R02093, EC 2.7.4.6). Catalysed by nucleoside-diphosphate kinase: NME6, 102472417, 102476211, NME2, NME1, NME3, NME7, 102493394; adenylate/nucleoside-diphosphate kinase: AK9.

[CMP-Neu5Ac/Neu5Gc biosynthesis, animals, UDP-GlcNAc => CMP-Neu5Ac => CMP-Neu5Gc (module M00955, complete in this genome)]
(1) UDP-N-acetyl-alpha-D-glucosamine <=> N-Acetyl-D-mannosamine. UDP-N-acetyl-alpha-D-glucosamine + H2O <=> N-Acetyl-D-mannosamine + UDP (R00414, EC 3.2.1.183). Catalysed by bifunctional UDP-N-acetylglucosamine 2-epimerase / N-acetylmannosamine kinase: GNE (102487203).
(2) N-Acetyl-D-mannosamine <=> N-Acetyl-D-mannosamine 6-phosphate. ATP + N-Acetyl-D-mannosamine <=> ADP + N-Acetyl-D-mannosamine 6-phosphate (R02705, EC 2.7.1.60). Catalysed by bifunctional UDP-N-acetylglucosamine 2-epimerase / N-acetylmannosamine kinase: GNE.
(3) N-Acetyl-D-mannosamine 6-phosphate <=> N-Acetylneuraminate 9-phosphate. N-Acetylneuraminate 9-phosphate + Orthophosphate <=> N-Acetyl-D-mannosamine 6-phosphate + Phosphoenolpyruvate + H2O (R04435, EC 2.5.1.56, 2.5.1.57). Catalysed by sialic acid synthase: NANS (102496776).
(4) N-Acetylneuraminate 9-phosphate <=> N-Acetylneuraminate. N-Acetylneuraminate 9-phosphate + H2O <=> N-Acetylneuraminate + Orthophosphate (R01805, EC 3.1.3.29). Catalysed by N-acylneuraminate-9-phosphatase: NANP (102473519).
(5) N-Acetylneuraminate <=> CMP-N-acetylneuraminate. CTP + N-Acetylneuraminate <=> Diphosphate + CMP-N-acetylneuraminate (R01117, EC 2.7.7.43). Catalysed by N-acylneuraminate/3-deoxy-D-glycero-D-galacto-nononate cytidylyltransferase: CMAS (102484781).
(6) CMP-N-acetylneuraminate <=> CMP-N-glycoloylneuraminate. CMP-N-acetylneuraminate + 2 Ferrocytochrome b5 + Oxygen + 2 H+ <=> CMP-N-glycoloylneuraminate + 2 Ferricytochrome b5 + H2O (R01115, EC 1.14.18.2). Catalysed by CMP-N-acetylneuraminate monooxygenase: 102469254.

[C19-Steroid hormone biosynthesis, pregnenolone => testosterone => dihydrotestosterone (module M00976, complete in this genome)]
(1) Pregnenolone <=> 17alpha-Hydroxypregnenolone. Reaction R03783 (CYP17A1), as in step 1 of module M00977.
(2) 17alpha-Hydroxypregnenolone <=> Dehydroepiandrosterone. Reaction R08517 (CYP17A1), as in step 2 of module M00110.
(3) Dehydroepiandrosterone <=> Androstenedione. Reaction R01837 (102470981), as in step 3 of module M00110.
(4) Androstenedione <=> Testosterone. Testosterone + NAD+ <=> Androstenedione + NADH + H+ (R01836, EC 1.1.1.239, 1.1.1.51). Catalysed by aldo-keto reductase family 1 member C3: 102478063, 102478495, 102491222, 102491650; 17beta-estradiol 17-dehydrogenase / 3alpha(17beta)-hydroxysteroid dehydrogenase (NAD+): HSD17B2 (102481564); 17beta-estradiol 17-dehydrogenase / all-trans-retinol dehydrogenase (NAD+) / 3alpha(17beta)-hydroxysteroid dehydrogenase (NAD+): HSD17B6; 17beta-estradiol 17-dehydrogenase / 3alpha(17beta)-hydroxysteroid dehydrogenase (NAD+) / 3-oxoacyl-[acyl-carrier protein] reductase alpha subunit: HSD17B8 (102494154). Alternatively: Testosterone + NADP+ <=> Androstenedione + NADPH + H+ (R01838, EC 1.1.1.51, 1.1.1.64). Catalysed by aldo-keto reductase family 1 member C3: 102478063, 102478495, 102491222, 102491650; testosterone 17beta-dehydrogenase (NADP+): HSD17B3.
(5) Testosterone <=> Dihydrotestosterone. Dihydrotestosterone + NADP+ <=> Testosterone + NADPH + H+ (R02497, EC 1.3.1.22). Catalysed by 3-oxo-5-alpha-steroid 4-dehydrogenase 1: SRD5A1; 3-oxo-5-alpha-steroid 4-dehydrogenase 2: SRD5A2 (102478179); 3-oxo-5-alpha-steroid 4-dehydrogenase 3 / polyprenol reductase: SRD5A3 (102493739), 106736078.

[C21-Steroid hormone biosynthesis, progesterone => cortisol/cortisone (module M00109, complete in this genome)]
(1) Progesterone <=> 17alpha-Hydroxyprogesterone. Progesterone + [Reduced NADPH---hemoprotein reductase] + Oxygen <=> 17alpha-Hydroxyprogesterone + [Oxidized NADPH---hemoprotein reductase] + H2O (R02211, EC 1.14.14.19). Catalysed by steroid 17alpha-monooxygenase / 17alpha-hydroxyprogesterone deacetylase: CYP17A1.
(2) 17alpha-Hydroxyprogesterone <=> 11-Deoxycortisol. 17alpha-Hydroxyprogesterone + [Reduced NADPH---hemoprotein reductase] + Oxygen <=> 11-Deoxycortisol + [Oxidized NADPH---hemoprotein reductase] + H2O (R03326, EC 1.14.14.16). Catalysed by steroid 21-monooxygenase: CYP21A2 (102491327).
(3) 11-Deoxycortisol <=> Cortisol. 11-Deoxycortisol + 2 Reduced ferredoxin + Oxygen + 2 H+ <=> Cortisol + 2 Oxidized ferredoxin + H2O (R02843, EC 1.14.15.4). Catalysed by steroid 11beta-monooxygenase: 102471986, 102492986.
(4) Cortisol <=> Cortisone. Cortisol + NAD+ <=> Cortisone + NADH + H+ (R02834, EC 1.1.1.-). Catalysed by corticosteroid 11-beta-dehydrogenase isozyme 2: HSD11B2 (102494408). Alternatively: Cortisol + NADP+ <=> Cortisone + NADPH + H+ (R02836, EC 1.1.1.146). Catalysed by corticosteroid 11-beta-dehydrogenase isozyme 1: HSD11B1L (102468477), HSD11B1 (102502602).

[Urea cycle (module M00029, complete in this genome)]
(1) Ammonia <=> Carbamoyl phosphate. 2 ATP + Ammonia + CO2 + H2O <=> 2 ADP + Orthophosphate + Carbamoyl phosphate (R00149, EC 6.3.4.16). Catalysed by carbamoyl-phosphate synthase (ammonia): CPS1 (102491899).
(2) Carbamoyl phosphate + L-Ornithine <=> L-Citrulline. Carbamoyl phosphate + L-Ornithine <=> Orthophosphate + L-Citrulline (R01398, EC 2.1.3.3). Catalysed by ornithine carbamoyltransferase: OTC (102501233).
(3) L-Citrulline + L-Aspartate <=> N-(L-Arginino)succinate. ATP + L-Citrulline + L-Aspartate <=> AMP + Diphosphate + N-(L-Arginino)succinate (R01954, EC 6.3.4.5). Catalysed by argininosuccinate synthase: ASS1 (102491717).
(4) N-(L-Arginino)succinate <=> L-Arginine + Fumarate. N-(L-Arginino)succinate <=> Fumarate + L-Arginine (R01086, EC 4.3.2.1). Catalysed by argininosuccinate lyase: ASL (102473373).
(5) L-Arginine <=> L-Ornithine + Urea. L-Arginine + H2O <=> L-Ornithine + Urea (R00551, EC 3.5.3.1). Catalysed by arginase: ARG1 (102479659), ARG2 (102502017).

[Guanine ribonucleotide biosynthesis, IMP => GDP,GTP (module M00050, complete in this genome)]
(1) IMP <=> Xanthosine 5'-phosphate. IMP + NAD+ + H2O <=> Xanthosine 5'-phosphate + NADH + H+ (R01130, EC 1.1.1.205). Catalysed by IMP dehydrogenase: IMPDH1 (102467856), IMPDH2 (102496878).
(2) Xanthosine 5'-phosphate <=> GMP. ATP + Xanthosine 5'-phosphate + Ammonia <=> AMP + Diphosphate + GMP (R01230, EC 6.3.5.2). Catalysed by GMP synthase (glutamine-hydrolysing): GMPS (102497532). Alternatively: ATP + Xanthosine 5'-phosphate + L-Glutamine + H2O <=> AMP + Diphosphate + GMP + L-Glutamate (R01231, EC 6.3.5.2). Catalysed by GMP synthase (glutamine-hydrolysing): GMPS.
(3) GMP <=> GDP. ATP + GMP <=> ADP + GDP (R00332, EC 2.7.4.8). Catalysed by guanylate kinase: GUK1 (102468277).
(4) GDP <=> GTP. ATP + GDP <=> ADP + GTP (R00330, EC 2.7.4.6). Catalysed by nucleoside-diphosphate kinase: NME6, 102472417, 102476211, NME2, NME1, NME3, NME7, 102493394; adenylate/nucleoside-diphosphate kinase: AK9.

[Pyrimidine ribonucleotide biosynthesis, UMP => UDP/UTP,CDP/CTP (module M00052, complete in this genome)]
(1) UMP <=> UDP. ATP + UMP <=> ADP + UDP (R00158, EC 2.7.4.14). Catalysed by UMP-CMP kinase: CMPK1 (102500784); UMP-CMP kinase 2, mitochondrial: CMPK2 (102499904).
(2) UDP <=> UTP. ATP + UDP <=> ADP + UTP (R00156, EC 2.7.4.6). Catalysed by nucleoside-diphosphate kinase: NME6, 102472417, 102476211, NME2, NME1, NME3, NME7, 102493394; adenylate/nucleoside-diphosphate kinase: AK9.
(3) UTP <=> CTP. ATP + UTP + Ammonia <=> ADP + Orthophosphate + CTP (R00571, EC 6.3.4.2). Catalysed by CTP synthase: CTPS1 (102482226), CTPS2 (102486923). Alternatively: ATP + UTP + L-Glutamine + H2O <=> ADP + Orthophosphate + CTP + L-Glutamate (R00573, EC 6.3.4.2). Catalysed by CTP synthase: CTPS1, CTPS2.
(4) CTP <=> CDP. ATP + CDP <=> ADP + CTP (R00570, EC 2.7.4.6). Catalysed by nucleoside-diphosphate kinase: NME6, 102472417, 102476211, NME2, NME1, NME3, NME7, 102493394; adenylate/nucleoside-diphosphate kinase: AK9.

[C1-unit interconversion, eukaryotes (module M00141, complete in this genome)]
(1) Tetrahydrofolate <=> 5,10-Methylenetetrahydrofolate. 5,10-Methylenetetrahydrofolate + Glycine + H2O <=> Tetrahydrofolate + L-Serine (R00945, EC 2.1.2.1). Catalysed by glycine hydroxymethyltransferase: SHMT2 (102469908), SHMT1 (102473644).
(2) 5,10-Methylenetetrahydrofolate <=> 5,10-Methenyltetrahydrofolate. 5,10-Methylenetetrahydrofolate + NADP+ <=> 5,10-Methenyltetrahydrofolate + NADPH (R01220, EC 1.5.1.5). Catalysed by methylenetetrahydrofolate dehydrogenase (NADP+) / methenyltetrahydrofolate cyclohydrolase / formyltetrahydrofolate synthetase: MTHFD1 (102473748). Alternatively: 5,10-Methylenetetrahydrofolate + NAD+ <=> 5,10-Methenyltetrahydrofolate + NADH (R01218, EC 1.5.1.15). Catalysed by methylenetetrahydrofolate dehydrogenase(NAD+) / 5,10-methenyltetrahydrofolate cyclohydrolase: MTHFD2L (102468110), MTHFD2 (102477024).
(3) 5,10-Methenyltetrahydrofolate <=> 10-Formyltetrahydrofolate. 5,10-Methenyltetrahydrofolate + H2O <=> 10-Formyltetrahydrofolate + H+ (R01655, EC 3.5.4.9). Catalysed by methylenetetrahydrofolate dehydrogenase (NADP+) / methenyltetrahydrofolate cyclohydrolase / formyltetrahydrofolate synthetase: MTHFD1; methylenetetrahydrofolate dehydrogenase(NAD+) / 5,10-methenyltetrahydrofolate cyclohydrolase: MTHFD2L, MTHFD2.
(4) 10-Formyltetrahydrofolate <=> Tetrahydrofolate. Tetrahydrofolate + Formate + ATP <=> ADP + Orthophosphate + 10-Formyltetrahydrofolate (R00943, EC 6.3.4.3). Catalysed by methylenetetrahydrofolate dehydrogenase (NADP+) / methenyltetrahydrofolate cyclohydrolase / formyltetrahydrofolate synthetase: MTHFD1; monofunctional C1-tetrahydrofolate synthase, mitochondrial: MTHFD1L (102484216).

[Catecholamine biosynthesis, tyrosine => dopamine => noradrenaline => adrenaline (module M00042, complete in this genome)]
(1) L-Tyrosine <=> 3,4-Dihydroxy-L-phenylalanine. L-Tyrosine + Oxygen <=> 3,4-Dihydroxy-L-phenylalanine + H2O (R00731, EC 1.14.18.1). Catalysed by tyrosinase: TYR (102485831). Alternatively: Tetrahydrobiopterin + L-Tyrosine + Oxygen <=> 3,4-Dihydroxy-L-phenylalanine + Dihydrobiopterin + H2O (R01815, EC 1.14.16.2). Catalysed by tyrosine 3-monooxygenase: TH (102482570).
(2) 3,4-Dihydroxy-L-phenylalanine <=> Dopamine. 3,4-Dihydroxy-L-phenylalanine <=> Dopamine + CO2 (R02080, EC 4.1.1.28). Catalysed by aromatic-L-amino-acid/L-tryptophan decarboxylase: DDC (102499553).
(3) Dopamine <=> L-Noradrenaline. Dopamine + 2 Ascorbate + Oxygen <=> L-Noradrenaline + 2 Monodehydroascorbate + H2O (R02535, EC 1.14.17.1). Catalysed by dopamine beta-monooxygenase: DBH (102468703).
(4) L-Noradrenaline <=> L-Adrenaline. S-Adenosyl-L-methionine + L-Noradrenaline <=> S-Adenosyl-L-homocysteine + L-Adrenaline (R02533, EC 2.1.1.28). Catalysed by phenylethanolamine N-methyltransferase: PNMT (102501155).

[Coenzyme A biosynthesis, pantothenate => CoA (module M00120, complete in this genome)]
(1) Pantothenate <=> D-4'-Phosphopantothenate. ATP + Pantothenate <=> ADP + D-4'-Phosphopantothenate (R03018, EC 2.7.1.33). Catalysed by type II pantothenate kinase: PANK3 (102468852), PANK2 (102475880), PANK1 (102481097).
(2) D-4'-Phosphopantothenate <=> (R)-4'-Phosphopantothenoyl-L-cysteine. ATP + D-4'-Phosphopantothenate + L-Cysteine <=> AMP + Diphosphate + (R)-4'-Phosphopantothenoyl-L-cysteine (R04230, EC 6.3.2.51). Catalysed by phosphopantothenate---cysteine ligase (ATP): PPCS (102492271).
(3) (R)-4'-Phosphopantothenoyl-L-cysteine <=> Pantetheine 4'-phosphate. (R)-4'-Phosphopantothenoyl-L-cysteine <=> Pantetheine 4'-phosphate + CO2 (R03269, EC 4.1.1.36). Catalysed by phosphopantothenoylcysteine decarboxylase: PPCDC (102489599).
(4) Pantetheine 4'-phosphate <=> Dephospho-CoA. ATP + Pantetheine 4'-phosphate <=> Diphosphate + Dephospho-CoA (R03035, EC 2.7.7.3). Catalysed by phosphopantetheine adenylyltransferase / dephospho-CoA kinase: COASY (102494262).
(5) Dephospho-CoA <=> CoA. ATP + Dephospho-CoA <=> ADP + CoA (R00130, EC 2.7.1.24). Catalysed by phosphopantetheine adenylyltransferase / dephospho-CoA kinase: COASY.

[Sphingosine biosynthesis (module M00099, complete in this genome)]
(1) Palmitoyl-CoA <=> 3-Dehydrosphinganine. Palmitoyl-CoA + L-Serine <=> 3-Dehydrosphinganine + CoA + CO2 (R01281, EC 2.3.1.50). Catalysed by serine palmitoyltransferase: SPTLC2 (102474294), SPTLC1 (102478276), SPTLC3 (102503311).
(2) 3-Dehydrosphinganine <=> Sphinganine. Sphinganine + NADP+ <=> 3-Dehydrosphinganine + NADPH + H+ (R02978, EC 1.1.1.102). Catalysed by 3-dehydrosphinganine reductase: KDSR (102473613).
(3) Sphinganine <=> Dihydroceramide. Acyl-CoA + Sphinganine <=> CoA + Dihydroceramide (R06517, EC 2.3.1.291, 2.3.1.297, 2.3.1.298, 2.3.1.299). Catalysed by sphingoid base N-stearoyltransferase: CERS1 (102475765); sphingoid base N-palmitoyltransferase: CERS5 (102474397), CERS6 (102484493); very-long-chain ceramide synthase: CERS4 (102495526), CERS2 (102502685); very-long-chain ceramide synthase / ultra-long-chain ceramide synthase: CERS3 (102475021).
(4) Dihydroceramide <=> N-Acylsphingosine. Dihydroceramide + 2 Ferrocytochrome b5 + Oxygen + 2 H+ <=> N-Acylsphingosine + 2 Ferricytochrome b5 + 2 H2O (R06519, EC 1.14.19.17). Catalysed by sphingolipid 4-desaturase/C4-monooxygenase: DEGS2 (102484126), DEGS1 (106734250).
(5) N-Acylsphingosine <=> Sphingosine. N-Acylsphingosine + H2O <=> Fatty acid + Sphingosine (R01494, EC 3.5.1.23). Catalysed by alkaline ceramidase: ACER1 (102473431), ACER2 (102489806); acid ceramidase: ASAH1 (102490603); neutral ceramidase: ASAH2 (102487994).

[N-glycan precursor trimming (module M00073, complete in this genome)]
(1) (Glc)3 (GlcNAc)2 (Man)9 (Asn)1 <=> (Glc)2 (GlcNAc)2 (Man)9 (Asn)1. H2O + G00009 <=> beta-D-Glucose + G00171 (R05979, EC 3.2.1.106). Catalysed by mannosyl-oligosaccharide glucosidase: MOGS (102469724).
(2) (Glc)2 (GlcNAc)2 (Man)9 (Asn)1 <=> (Glc)1 (GlcNAc)2 (Man)9 (Asn)1. H2O + G00171 <=> D-Glucose + G00010 (R05980, EC 3.2.1.207). Catalysed by mannosyl-oligosaccharide alpha-1,3-glucosidase: GANAB (102498124).
(3) (Glc)1 (GlcNAc)2 (Man)9 (Asn)1 <=> (GlcNAc)2 (Man)9 (Asn)1. H2O + G00010 <=> D-Glucose + G00011 (R05981, EC 3.2.1.207). Catalysed by mannosyl-oligosaccharide alpha-1,3-glucosidase: GANAB.
(4) (GlcNAc)2 (Man)9 (Asn)1 <=> (GlcNAc)2 (Man)8 (Asn)1. H2O + G00011 <=> D-Mannose + G10694 (R06722, EC 3.2.1.209). Catalysed by endoplasmic reticulum Man9GlcNAc2 1,2-alpha-mannosidase: MAN1B1 (102470543).
(5) (GlcNAc)2 (Man)8 (Asn)1 <=> (GlcNAc)2 (Man)5 (Asn)1. G10694 + 3 H2O <=> G00012 + 3 D-Mannose (R12479, EC 3.2.1.113). Catalysed by mannosyl-oligosaccharide alpha-1,2-mannosidase: MAN1A1 (102475708), MAN1A2 (102490275), MAN1C1 (102498287).

[Keratan sulfate degradation (module M00079, complete in this genome)]
(1) Keratan sulfate <=> (Gal)2 (GlcNAc)2 (S)3. Reaction R07805. No gene is listed for this step.
(2) (Gal)2 (GlcNAc)2 (S)3 <=> (Gal)2 (GlcNAc)2 (S)2. G01945 + H2O <=> G01977 + Sulfate (R07806, EC 3.1.6.4). Catalysed by N-acetylgalactosamine-6-sulfatase: GALNS (102495455).
(3) (Gal)2 (GlcNAc)2 (S)2 <=> (Gal)1 (GlcNAc)2 (S)2. G01977 + H2O <=> G13073 + D-Galactose (R07807, EC 3.2.1.23). Catalysed by beta-galactosidase: GLB1 (102468364).
(4) (Gal)1 (GlcNAc)2 (S)2 <=> (Gal)1 (GlcNAc)2 (S)1. G13073 + H2O <=> G13074 + Sulfate (R07808, EC 3.1.6.14). Catalysed by N-acetylglucosamine-6-sulfatase: GNS.
(5) (Gal)1 (GlcNAc)2 (S)1 <=> (Gal)1 (GlcNAc)1 (S)1. G13074 + H2O <=> G01391 + N-Acetyl-D-glucosamine (R07809, EC 3.2.1.52). Catalysed by hexosaminidase: HEXB (102482518), HEXA (102498087).
- Alternative to steps 4-5: (Gal)1 (GlcNAc)2 (S)2 <=> (Gal)1 (GlcNAc)1 (S)1. G13073 + H2O <=> G01391 + N-Acetyl-D-glucosamine 6-sulfate (R07810, EC 3.2.1.52). Catalysed by hexosaminidase: HEXB, HEXA.

[Guanine ribonucleotide degradation, GMP => Urate (module M00959, complete in this genome)]
(1) GMP <=> Guanosine. GMP + H2O <=> Guanosine + Orthophosphate (R01227, EC 3.1.3.5). Catalysed by 5'-nucleotidase: 102467945, NT5C1B, NT5C2, NT5C, NT5M, NT5C1A, NT5DC4; 5'-nucleotidase: NT5E.
(2) Guanosine <=> Guanine. Guanosine + Orthophosphate <=> Guanine + alpha-D-Ribose 1-phosphate (R02147, EC 2.4.2.1). Catalysed by purine-nucleoside phosphorylase: PNP; purine-nucleoside/S-methyl-5'-thioadenosine phosphorylase / adenosine deaminase: LACC1.
(3) Guanine <=> Xanthine. Guanine + H2O <=> Xanthine + Ammonia (R01676, EC 3.5.4.3). Catalysed by guanine deaminase: GDA (102502968).
(4) Xanthine <=> Urate. Reaction R02103 (XDH), as in step 7 of module M00958. Alternatively: Reaction R02107 (XDH), as in step 7 of module M00958.

[Thyroid hormone biosynthesis, tyrosine => triiodothyronine/thyroxine (module M00043, complete in this genome)]
(1) L-Tyrosine <=> 3-Iodo-L-tyrosine. Hydroiodic acid + 3-Iodo-L-tyrosine <=> Iodine + L-Tyrosine (R03539, EC 1.11.1.8). Catalysed by thyroid peroxidase: TPO (102498362).
(2) 3-Iodo-L-tyrosine <=> 3,5-Diiodo-L-tyrosine. Hydroiodic acid + 3,5-Diiodo-L-tyrosine <=> 3-Iodo-L-tyrosine + Iodine (R03973, EC 1.11.1.8). Catalysed by thyroid peroxidase: TPO.
(3) 3,5-Diiodo-L-tyrosine <=> Triiodothyronine. 3-Iodo-L-tyrosine + 3,5-Diiodo-L-tyrosine + Hydrogen peroxide <=> Triiodothyronine + Dehydroalanine + 2 H2O (R03953, EC 1.11.1.8). Catalysed by thyroid peroxidase: TPO.
(4) From the product of step 2: 3,5-Diiodo-L-tyrosine <=> Thyroxine. 2 3,5-Diiodo-L-tyrosine + Hydrogen peroxide <=> Thyroxine + Dehydroalanine + 2 H2O (R03208, EC 1.11.1.8). Catalysed by thyroid peroxidase: TPO.

[Methionine degradation (module M00035, complete in this genome)]
(1) L-Methionine <=> S-Adenosyl-L-methionine. Reaction R00177 (MAT2A, MAT2B, MAT1A), as in step 1 of module M00034.
(2) S-Adenosyl-L-methionine <=> S-Adenosyl-L-homocysteine. S-Adenosyl-L-methionine + DNA cytosine <=> S-Adenosyl-L-homocysteine + 5-Methylcytosine in DNA (R04858, EC 2.1.1.37). Catalysed by DNA (cytosine-5)-methyltransferase 1: DNMT1 (102475999); DNA (cytosine-5)-methyltransferase 3: DNMT3A (102497213).
(3) S-Adenosyl-L-homocysteine <=> L-Homocysteine. S-Adenosyl-L-homocysteine + H2O <=> Adenosine + L-Homocysteine (R00192, EC 3.13.2.1). Catalysed by adenosylhomocysteinase: AHCYL1 (102481947), AHCYL2 (102484819), AHCY (102490121).
(4) L-Serine + L-Homocysteine <=> L-Cystathionine. L-Serine + L-Homocysteine <=> L-Cystathionine + H2O (R01290, EC 4.2.1.22). Catalysed by cystathionine beta-synthase: CBS (102470867).

[Adenine ribonucleotide biosynthesis, IMP => ADP,ATP (module M00049, complete in this genome)]
(1) IMP <=> N6-(1,2-Dicarboxyethyl)-AMP. GTP + IMP + L-Aspartate <=> GDP + Orthophosphate + N6-(1,2-Dicarboxyethyl)-AMP (R01135, EC 6.3.4.4). Catalysed by adenylosuccinate synthase: ADSS2 (102478927), ADSS1 (102491936).
(2) N6-(1,2-Dicarboxyethyl)-AMP <=> AMP. N6-(1,2-Dicarboxyethyl)-AMP <=> Fumarate + AMP (R01083, EC 4.3.2.2). Catalysed by adenylosuccinate lyase: ADSL.
(3) AMP => ADP. ATP + AMP <=> 2 ADP (R00127, EC 2.7.4.3). Catalysed by adenylate kinase: AK4 (102472231), AK7 (102476558), AK5 (102478705), AK8 (102486000), AK1 (102488420), 102492034, AK2 (102495917); adenylate kinase: 102475659, AK6 (102480294); adenylate/nucleoside-diphosphate kinase: AK9. Alternatively: Nucleoside triphosphate + AMP <=> NDP + ADP (R00333, EC 2.7.4.10). Catalysed by nucleoside-triphosphate--adenylate kinase: AK3 (102473823).
(4) ADP <=> ATP. ATP + NDP <=> ADP + Nucleoside triphosphate (R00331, EC 2.7.4.6). Catalysed by nucleoside-diphosphate kinase: NME6, 102472417, 102476211, NME2, NME1, NME3, NME7, 102493394; adenylate/nucleoside-diphosphate kinase: AK9.

[Inositol phosphate metabolism, PI=> PIP2 => Ins(1,4,5)P3 => Ins(1,3,4,5)P4 (module M00130, complete in this genome)]
(1) 1-Phosphatidyl-D-myo-inositol <=> 1-Phosphatidyl-1D-myo-inositol 4-phosphate. ATP + 1-Phosphatidyl-D-myo-inositol <=> ADP + 1-Phosphatidyl-1D-myo-inositol 4-phosphate (R03361, EC 2.7.1.67). Catalysed by phosphatidylinositol 4-kinase A: PI4KA (102492744); phosphatidylinositol 4-kinase type 2: PI4K2B (102467915), PI4K2A (102482018); phosphatidylinositol 4-kinase B: PI4KB (102490485).
(2) 1-Phosphatidyl-1D-myo-inositol 4-phosphate <=> 1-Phosphatidyl-D-myo-inositol 4,5-bisphosphate. ATP + 1-Phosphatidyl-1D-myo-inositol 4-phosphate <=> ADP + 1-Phosphatidyl-D-myo-inositol 4,5-bisphosphate (R03469, EC 2.7.1.68). Catalysed by 1-phosphatidylinositol-4-phosphate 5-kinase: PIP5K1C (102470898), PIP5K1B (102488955), PIP5K1A (102497135); phosphatidylinositol-4-phosphate 5-kinase-like protein 1: PIP5KL1 (102485480).
(3) 1-Phosphatidyl-D-myo-inositol 4,5-bisphosphate <=> D-myo-Inositol 1,4,5-trisphosphate. 1-Phosphatidyl-D-myo-inositol 4,5-bisphosphate + H2O <=> D-myo-Inositol 1,4,5-trisphosphate + 1,2-Diacyl-sn-glycerol (R03435, EC 3.1.4.11). Catalysed by phosphatidylinositol phospholipase C, gamma-1: PLCG1 (102469651); phosphatidylinositol phospholipase C, delta: PLCD3 (102468499), PLCD4 (102475249), PLCD1 (102500184); phosphatidylinositol phospholipase C, beta: PLCB3 (102472532), PLCB4 (102476196), PLCB1 (102477438), PLCB2 (102492903); phosphatidylinositol phospholipase C, gamma-2: PLCG2 (102483786); phosphatidylinositol phospholipase C, epsilon: PLCE1 (102499439); phosphatidylinositol phospholipase C, zeta: PLCZ1 (102481589); phosphatidylinositol phospholipase C, eta: PLCH2 (102485536), PLCH1 (102496252).
